One subsystem of 47678.1147 (emmamglass/PATHGENN), a genome-scale metabolic model of Bacteroides caccae: 3 reactions and 4 genes.
The model file names no subsystems; reactions are grouped by the subsystem or pathway that their identifiers have in BiGG, VMH, KEGG or MetaCyc, so a group may be only a fragment of its pathway.
Identifiers like bcac:CGC64_09985 are KEGG genes, often of other species, which seem to stand in for this genome's matching genes.

reaction | equation | compartment | EC | gene rule | PMID
Estrone 3-sulfate sulfohydrolase | Estrone 3-sulfate + H2O → Estrone + Sulfate + H+ | cytosol | 3.1.6.1, 3.1.6.2 | bcac:CGC64_09985 or fnk:E1750_03475 or phl:KKY_3091 | -
5alpha-pregnane-3,20-dione:NADP+ 5-oxidoreductase | 5alpha-Pregnane-3,20-dione + NADP ⇌ Progesterone + NADPH + H+ | cytosol | 1.3.1.22, 1.3.1.30 | bcac:CGC64_18210 | -
5alpha-Dihydrodeoxycorticosterone:NADP+ 5-oxidoreductase | DOC + NADPH + H+ ⇌ Allopregnane-21-ol-3,20-dione + NADP | cytosol | 1.3.1.30 | bcac:CGC64_18210 | -

Genes: bcac:CGC64_09985, fnk:E1750_03475, phl:KKY_3091, bcac:CGC64_18210

Subsystem: Steroid hormone biosynthesis